A KEGG organism pathway
Organism: Mucilaginibacter ginsenosidivorans (Prokaryotes > Bacteria > Bacteroidota > Mucilaginibacter) (part 7 of 7)
Derived from the reference map by orthology, which does not show that the pathway is active here.

Further reactions:
Ethanolamine <=> Acetaldehyde. Ethanolamine <=> Acetaldehyde + Ammonia (R00749, EC 4.3.1.7). Catalysed by ethanolamine ammonia-lyase large subunit: FRZ54_16590; ethanolamine ammonia-lyase small subunit: FRZ54_16595.
CDP-diacylglycerol <=> Phosphatidylglycerophosphate. CDP-diacylglycerol + sn-Glycerol 3-phosphate <=> CMP + Phosphatidylglycerophosphate (R01801, EC 2.7.8.5). Catalysed by CDP-diacylglycerol---glycerol-3-phosphate 3-phosphatidyltransferase: FRZ54_19120.
Phosphatidylglycerophosphate <=> Phosphatidylglycerol. Phosphatidylglycerophosphate + H2O <=> Phosphatidylglycerol + Orthophosphate (R02029, EC 3.1.3.27). Catalysed by phosphatidylglycerophosphatase A: FRZ54_19110.
Cardiolipin <=> Phosphatidylglycerol. 2 Phosphatidylglycerol <=> Cardiolipin + Glycerol (R07390, EC 2.7.8.-). Catalysed by cardiolipin synthase A/B: cls (FRZ54_13845).
D-Glucose 6-phosphate <=> D-Glucose. ATP + D-Glucose <=> ADP + D-Glucose 6-phosphate (R00299, EC 2.7.1.2). Catalysed by glucokinase: FRZ54_02730.
D-Glucose 6-phosphate <=> D-Fructose 6-phosphate (R00771, EC 5.3.1.9). Catalysed by glucose-6-phosphate isomerase: FRZ54_00030, FRZ54_24245.
D-Glucose 6-phosphate <=> 1D-myo-Inositol 3-phosphate (R07324, EC 5.5.1.4). Catalysed by myo-inositol-1-phosphate synthase: FRZ54_19105.
Lactosylceramide <=> Glucosylceramide. Lactosylceramide + H2O <=> Glucosylceramide + D-Galactose (R03355, EC 3.2.1.23). Catalysed by beta-galactosidase: FRZ54_02905, FRZ54_10275.
Lactosylceramide sulfate <=> Gangliotriaosylceramide-II3 sulfate. Gangliotriaosylceramide-II3 sulfate + H2O <=> Lactosylceramide sulfate + N-Acetyl-D-galactosamine (R12963, EC 3.2.1.52). Catalysed by hexosaminidase: FRZ54_10090, FRZ54_16460, FRZ54_18135, FRZ54_19610.
Glutathione <=> Cys-Gly. Glutathione + H2O <=> Cys-Gly + L-Glutamate (R00494, EC 3.4.19.13). Catalysed by gamma-glutamyltranspeptidase / glutathione hydrolase: ggt (FRZ54_23820).
Cys-Gly <=> Glycine + L-Cysteine. Cys-Gly + H2O <=> L-Cysteine + Glycine (R00899, EC 3.4.11.2). Catalysed by aminopeptidase N: FRZ54_03620, FRZ54_08675, FRZ54_08900.
Glutathione <=> (5-L-Glutamyl)-L-amino acid. Glutathione + L-Amino acid <=> Cys-Gly + (5-L-Glutamyl)-L-amino acid (R01262, EC 2.3.2.2). Catalysed by gamma-glutamyltranspeptidase / glutathione hydrolase: ggt.
R-S-Glutathione <=> R-S-Cysteinylglycine. R-S-Glutathione + H2O <=> R-S-Cysteinylglycine + L-Glutamate (R03916, EC 2.3.2.2). Catalysed by gamma-glutamyltranspeptidase / glutathione hydrolase: ggt.
R-S-Cysteinylglycine <=> S-Substituted L-cysteine. R-S-Cysteinylglycine + H2O <=> S-Substituted L-cysteine + Glycine (R04951, EC 3.4.11.2). Catalysed by aminopeptidase N: FRZ54_03620, FRZ54_08675, FRZ54_08900.
Glutathione disulfide <=> Glutathione. Hydrogen peroxide + 2 Glutathione <=> Glutathione disulfide + 2 H2O (R00274, EC 1.11.1.9). Catalysed by glutathione peroxidase: FRZ54_03470, FRZ54_21235.
L-Fucose <=> L-Fucono-1,5-lactone. L-Fucose + NAD+ <=> L-Fucono-1,5-lactone + NADH + H+ (R08926, EC 1.1.1.122). Catalysed by D-threo-aldose 1-dehydrogenase: FRZ54_02850.
L-Fucono-1,5-lactone <=> L-Fuconate. L-Fucono-1,5-lactone + H2O <=> L-Fuconate (R10689, EC 3.1.1.120). Catalysed by L-fucono-1,5-lactonase: FRZ54_12045.
Peptide <=> L-Proline. Peptide + H2O <=> L-Proline + Peptide (R00135, EC 3.4.11.5). Catalysed by proline iminopeptidase: FRZ54_15230.
4-Hydroxy-2-oxoglutarate <=> Glyoxylate. 4-Hydroxy-2-oxoglutarate <=> Pyruvate + Glyoxylate (R00470, EC 4.1.3.42). Catalysed by 2-dehydro-3-deoxyphosphogluconate aldolase / (4S)-4-hydroxy-2-oxoglutarate aldolase: FRZ54_04485.
L-Asparagine <=> L-Aspartate. L-Asparagine + H2O <=> L-Aspartate + Ammonia (R00485, EC 3.5.1.1). Catalysed by L-asparaginase: FRZ54_08435; L-asparaginase / beta-aspartyl-peptidase: FRZ54_04130.
L-Asparagine <=> L-Aspartate. ATP + L-Aspartate + L-Glutamine + H2O <=> AMP + Diphosphate + L-Asparagine + L-Glutamate (R00578, EC 6.3.5.4). Catalysed by asparagine synthase (glutamine-hydrolysing): FRZ54_05280, asnB (FRZ54_05340), asnB (FRZ54_08120), FRZ54_14680.
ITP <=> IMP. ITP + H2O <=> IMP + Diphosphate (R00720, EC 3.6.1.66). Catalysed by XTP/dITP diphosphohydrolase: FRZ54_06540.
ITP <=> IDP. ATP + IDP <=> ADP + ITP (R00722, EC 2.7.4.6). Catalysed by nucleoside-diphosphate kinase: FRZ54_06705.
Ethanol <=> Acetaldehyde. Ethanol + NADP+ <=> Acetaldehyde + NADPH + H+ (R00746, EC 1.1.1.2). Catalysed by alcohol dehydrogenase (NADP+): FRZ54_20165, FRZ54_22775.
Ethanol <=> Acetaldehyde. Ethanol + NAD+ <=> Acetaldehyde + NADH + H+ (R00754, EC 1.1.1.1). Catalysed by alcohol dehydrogenase, propanol-preferring: FRZ54_05825.
Dolichyl phosphate D-mannose <=> GDP-mannose + Dolichyl phosphate. GDP-mannose + Dolichyl phosphate <=> GDP + Dolichyl phosphate D-mannose (R01009, EC 2.4.1.83). Catalysed by dolichol-phosphate mannosyltransferase: FRZ54_13430.
ADP-ribose <=> D-Ribose 5-phosphate. ADP-ribose + H2O <=> AMP + D-Ribose 5-phosphate (R01054, EC 3.6.1.13, 3.6.1.-). Catalysed by ADP-ribose diphosphatase: FRZ54_09155.
Histamine <=> L-Histidine. L-Histidine <=> Histamine + CO2 (R01167, EC 4.1.1.22). Catalysed by histidine decarboxylase: FRZ54_04370.
O-Acetyl-L-homoserine <=> L-Homocysteine. O-Acetyl-L-homoserine + Hydrogen sulfide <=> L-Homocysteine + Acetate (R01287, EC 2.5.1.49). Catalysed by O-acetylhomoserine (thiol)-lyase: FRZ54_17465.
2-Oxosuccinamate <=> Oxaloacetate. 2-Oxosuccinamate + H2O <=> Oxaloacetate + Ammonia (R00348, EC 3.5.1.3). Catalysed by omega-amidase: FRZ54_18885.
Acyl-[acyl-carrier protein] <=> trans-2,3-Dehydroacyl-[acyl-carrier protein]. Acyl-[acyl-carrier protein] + NADP+ <=> trans-2,3-Dehydroacyl-[acyl-carrier protein] + NADPH + H+ (R01404, EC 1.3.1.10, 1.3.1.104). Catalysed by enoyl-[acyl-carrier protein] reductase I: FRZ54_09480; enoyl-[acyl-carrier protein] reductase III: FRZ54_06410.
1,4-beta-D-Xylan <=> D-Xylose. D-Xylose + 1,4-beta-D-Xylan <=> 1,4-beta-D-Xylan + H2O (R01433, EC 3.2.1.37). Catalysed by xylan 1,4-beta-xylosidase: FRZ54_02910, FRZ54_20020.
2-Dehydro-3-deoxy-D-xylonate <=> 2,5-Dioxopentanoate. 2-Dehydro-3-deoxy-D-xylonate <=> 2,5-Dioxopentanoate + H2O (R09186, EC 4.2.1.141). Catalysed by 2-dehydro-3-deoxy-D-arabinonate dehydratase: FRZ54_15315.
D-Xylose <=> D-Xylulose (R01432, EC 5.3.1.5). Catalysed by xylose isomerase: xylA.
D-Xylose <=> Xylitol. Xylitol + Oxygen <=> D-Xylose + Hydrogen peroxide (R07152, EC 1.1.3.41). Catalysed by alditol oxidase: FRZ54_19475.
Cob(I)alamin <=> Cobamide coenzyme. ATP + Cob(I)alamin <=> Triphosphate + Cobamide coenzyme (R01492, EC 2.5.1.17). Catalysed by cob(I)alamin adenosyltransferase: FRZ54_20385.
Deoxycytidine <=> dCMP. dCMP + H2O <=> Deoxycytidine + Orthophosphate (R01664, EC 3.1.3.5). Catalysed by 5'-nucleotidase: FRZ54_17220; 5'/3'-nucleotidase: surE.
Deoxycytidine <=> dCMP. ATP + Deoxycytidine <=> ADP + dCMP (R01666, EC 2.7.1.74). Catalysed by deoxyadenosine/deoxycytidine kinase: FRZ54_20425.
Pyridoxal <=> Pyridoxine. Pyridoxine + NADP+ <=> Pyridoxal + NADPH + H+ (R01708, EC 1.1.1.65). Catalysed by pyridoxine 4-dehydrogenase: FRZ54_13770.
Pyridoxal <=> Pyridoxamine. Pyridoxamine + H2O + Oxygen <=> Pyridoxal + Ammonia + Hydrogen peroxide (R01710, EC 1.4.3.5). Catalysed by pyridoxamine 5'-phosphate oxidase: pdxH.
Pyridoxal <=> Pyridoxine. Pyridoxine + Oxygen <=> Pyridoxal + Hydrogen peroxide (R01711, EC 1.4.3.5). Catalysed by pyridoxamine 5'-phosphate oxidase: pdxH.
(R)-S-Lactoylglutathione <=> (R)-Lactate. (R)-S-Lactoylglutathione + H2O <=> Glutathione + (R)-Lactate (R01736, EC 3.1.2.6). Catalysed by hydroxyacylglutathione hydrolase: FRZ54_05495, FRZ54_21150.
O-Acetyl-L-homoserine <=> L-Homoserine. Acetyl-CoA + L-Homoserine <=> CoA + O-Acetyl-L-homoserine (R01776, EC 2.3.1.31). Catalysed by homoserine O-acetyltransferase/O-succinyltransferase: metX.
D-Glucosamine <=> D-Glucosaminide. D-Glucosamine + D-Glucosaminide <=> D-Glucosaminide + H2O (R01966, EC 3.2.1.165). Catalysed by exo-1,4-beta-D-glucosaminidase: FRZ54_02725.
O-Acetyl-L-homoserine <=> L-Homocysteine. O-Acetyl-L-homoserine + Thiosulfate + Thioredoxin + H+ <=> L-Homocysteine + Sulfite + Thioredoxin disulfide + Acetate (R02026). Catalysed by cystathionine gamma-synthase: FRZ54_17475; O-acetylhomoserine (thiol)-lyase: FRZ54_17465.
N-Methylhistamine <=> Methylimidazole acetaldehyde. N-Methylhistamine + H2O + Oxygen <=> Methylimidazole acetaldehyde + Ammonia + Hydrogen peroxide (R04674, EC 1.4.3.4). Catalysed by monoamine oxidase: FRZ54_14725.
Nicotinamide-beta-riboside <=> Nicotinamide. Nicotinamide-beta-riboside + Orthophosphate <=> Nicotinamide + alpha-D-Ribose 1-phosphate (R02294, EC 2.4.2.1). Catalysed by purine-nucleoside phosphorylase: FRZ54_23055.
Nicotinamide-beta-riboside <=> Nicotinamide D-ribonucleotide. Nicotinamide D-ribonucleotide + H2O <=> Nicotinamide-beta-riboside + Orthophosphate (R02323, EC 3.1.3.5). Catalysed by 5'-nucleotidase: FRZ54_17220; 5'/3'-nucleotidase: surE.
Nicotinamide D-ribonucleotide <=> NAD+. ATP + Nicotinamide D-ribonucleotide <=> Diphosphate + NAD+ (R00137, EC 2.7.7.18). Catalysed by nicotinate-nucleotide adenylyltransferase: FRZ54_01145.
L-Rhamnose <=> L-Rhamnulose (R02437, EC 5.3.1.14). Catalysed by L-rhamnose isomerase / sugar isomerase: FRZ54_22685.
Deoxycytidine <=> Deoxyuridine. Deoxycytidine + H2O <=> Deoxyuridine + Ammonia (R02485, EC 3.5.4.5). Catalysed by cytidine deaminase: FRZ54_10370.
Deoxyuridine <=> dUMP. ATP + Deoxyuridine <=> ADP + dUMP (R02099, EC 2.7.1.21). Catalysed by thymidine kinase: FRZ54_22720.
Deoxyuridine <=> dUMP. dUMP + H2O <=> Deoxyuridine + Orthophosphate (R02102, EC 3.1.3.5). Catalysed by 5'-nucleotidase: FRZ54_17220; 5'/3'-nucleotidase: surE.
Deoxyuridine <=> Uracil. Deoxyuridine + Orthophosphate <=> Uracil + 2-Deoxy-D-ribose 1-phosphate (R02484, EC 2.4.2.3, 2.4.2.1). Catalysed by uridine phosphorylase: FRZ54_11440; purine-nucleoside phosphorylase: FRZ54_23055.
(R)-S-Lactoylglutathione <=> Methylglyoxal. (R)-S-Lactoylglutathione <=> Glutathione + Methylglyoxal (R02530, EC 4.4.1.5). Catalysed by lactoylglutathione lyase: FRZ54_12585, FRZ54_12890, FRZ54_17580.
beta-D-Fructose 6-phosphate <=> alpha-D-Glucose 6-phosphate. alpha-D-Glucose 6-phosphate <=> beta-D-Fructose 6-phosphate (R02740, EC 5.3.1.9). Catalysed by glucose-6-phosphate isomerase: FRZ54_00030, FRZ54_24245.
3-Oxoacyl-[acyl-carrier protein] <=> (3R)-3-Hydroxyacyl-[acyl-carrier protein]. (3R)-3-Hydroxyacyl-[acyl-carrier protein] + NADP+ <=> 3-Oxoacyl-[acyl-carrier protein] + NADPH + H+ (R02767, EC 1.1.1.100). Catalysed by 3-oxoacyl-[acyl-carrier protein] reductase: FRZ54_06155, fabG, FRZ54_12445.
(3R)-3-Hydroxyacyl-[acyl-carrier protein] <=> trans-2,3-Dehydroacyl-[acyl-carrier protein]. (3R)-3-Hydroxyacyl-[acyl-carrier protein] <=> trans-2,3-Dehydroacyl-[acyl-carrier protein] + H2O (R10208, EC 4.2.1.59). Catalysed by 3-hydroxyacyl-[acyl-carrier-protein] dehydratase: FRZ54_06350, FRZ54_06415; UDP-3-O-[3-hydroxymyristoyl] N-acetylglucosamine deacetylase / 3-hydroxyacyl-[acyl-carrier-protein] dehydratase: FRZ54_08380.
UDP-N-acetylmuramoyl-L-alanine <=> UDP-N-acetylmuramoyl-L-alanyl-D-glutamate. ATP + UDP-N-acetylmuramoyl-L-alanine + D-Glutamate <=> ADP + Orthophosphate + UDP-N-acetylmuramoyl-L-alanyl-D-glutamate (R02783, EC 6.3.2.9). Catalysed by UDP-N-acetylmuramoylalanine--D-glutamate ligase: murD (FRZ54_11045).
UDP-N-acetylmuramoyl-L-alanyl-gamma-D-glutamyl-L-lysine <=> UDPMurNAc(oyl-L-Ala-D-gamma-Glu-L-Lys-D-Ala-D-Ala). ATP + UDP-N-acetylmuramoyl-L-alanyl-gamma-D-glutamyl-L-lysine + D-Alanyl-D-alanine <=> ADP + Orthophosphate + UDPMurNAc(oyl-L-Ala-D-gamma-Glu-L-Lys-D-Ala-D-Ala) (R04573, EC 6.3.2.10). Catalysed by Alr-MurF fusion protein: FRZ54_19395; UDP-N-acetylmuramoyl-tripeptide--D-alanyl-D-alanine ligase: murF.
UDPMurNAc(oyl-L-Ala-D-gamma-Glu-L-Lys-D-Ala-D-Ala) <=> MurAc(oyl-L-Ala-D-gamma-Glu-L-Lys-D-Ala-D-Ala)-diphospho-undecaprenol. UDPMurNAc(oyl-L-Ala-D-gamma-Glu-L-Lys-D-Ala-D-Ala) + di-trans,poly-cis-Undecaprenyl phosphate <=> UMP + MurAc(oyl-L-Ala-D-gamma-Glu-L-Lys-D-Ala-D-Ala)-diphospho-undecaprenol (R05629, EC 2.7.8.13). Catalysed by phospho-N-acetylmuramoyl-pentapeptide-transferase: FRZ54_11040.
MurAc(oyl-L-Ala-D-gamma-Glu-L-Lys-D-Ala-D-Ala)-diphospho-undecaprenol <=> Undecaprenyl-diphospho-N-acetylmuramoyl-(N-acetylglucosamine)-L-alanyl-gamma-D-glutamyl-L-lysyl-D-alanyl-D-alanine. MurAc(oyl-L-Ala-D-gamma-Glu-L-Lys-D-Ala-D-Ala)-diphospho-undecaprenol + UDP-N-acetyl-alpha-D-glucosamine <=> Undecaprenyl-diphospho-N-acetylmuramoyl-(N-acetylglucosamine)-L-alanyl-gamma-D-glutamyl-L-lysyl-D-alanyl-D-alanine + UDP (R05662, EC 2.4.1.227). Catalysed by UDP-N-acetylglucosamine--N-acetylmuramyl-(pentapeptide) pyrophosphoryl-undecaprenol N-acetylglucosamine transferase: murG.
XTP <=> Xanthosine 5'-phosphate. XTP + H2O <=> Xanthosine 5'-phosphate + Diphosphate (R02720, EC 3.6.1.66). Catalysed by XTP/dITP diphosphohydrolase: FRZ54_06540.
5-Hydroxyindoleacetaldehyde <=> Serotonin. Serotonin + H2O + Oxygen <=> 5-Hydroxyindoleacetaldehyde + Ammonia + Hydrogen peroxide (R02908, EC 1.4.3.4). Catalysed by monoamine oxidase: FRZ54_14725.
Pantetheine <=> Pantetheine 4'-phosphate. ATP + Pantetheine <=> ADP + Pantetheine 4'-phosphate (R02971, EC 2.7.1.33). Catalysed by type III pantothenate kinase: FRZ54_00490.
UDP-N-acetylmuramoyl-L-alanine <=> UDP-N-acetylmuramate. ATP + UDP-N-acetylmuramate + L-Alanine <=> ADP + Orthophosphate + UDP-N-acetylmuramoyl-L-alanine (R03193, EC 6.3.2.8). Catalysed by UDP-N-acetylmuramate--alanine ligase: FRZ54_11060.
O-Acetyl-L-homoserine <=> L-Cystathionine. O-Acetyl-L-homoserine + L-Cysteine <=> L-Cystathionine + Acetate (R03217, EC 2.5.1.48). Catalysed by cystathionine gamma-synthase: FRZ54_17475.
3'-AMP <=> Adenosine. 3'-AMP + H2O <=> Adenosine + Orthophosphate (R01562, EC 3.1.3.6). Catalysed by 5'/3'-nucleotidase: surE.
3'-UMP <=> Uridine. 3'-UMP + H2O <=> Uridine + Orthophosphate (R01877, EC 3.1.3.6). Catalysed by 5'/3'-nucleotidase: surE.
Carbamate <=> Carbamoyl phosphate. ATP + Carbamate <=> ADP + Carbamoyl phosphate (R01395, EC 6.3.5.5). Catalysed by carbamoyl-phosphate synthase large subunit: carB; carbamoyl-phosphate synthase small subunit: carA.
D-Allose 6-phosphate <=> D-Allulose 6-phosphate (R09030, EC 5.3.1.6). Catalysed by ribose 5-phosphate isomerase B: rpiB.
L-Selenocysteine <=> L-Alanine + Hydrogen selenide. L-Selenocysteine + Reduced acceptor <=> Hydrogen selenide + L-Alanine + Acceptor (R03599, EC 4.4.1.16). Catalysed by cysteine desulfurase / selenocysteine lyase: FRZ54_06950.
Hydrogen selenide <=> Selenophosphoric acid. ATP + Hydrogen selenide + H2O <=> AMP + Selenophosphoric acid + Orthophosphate (R03595, EC 2.7.9.3). Catalysed by selenide, water dikinase: selD (FRZ54_12795).
Glutaminyl-tRNA <=> L-Glutamine. ATP + L-Glutamine + tRNA(Gln) <=> AMP + Diphosphate + Glutaminyl-tRNA (R03652, EC 6.1.1.18). Catalysed by glutaminyl-tRNA synthetase: FRZ54_02060.
Aminoacetone <=> Methylglyoxal. Aminoacetone + H2O + Oxygen <=> Methylglyoxal + Ammonia + Hydrogen peroxide (R02529, EC 1.4.3.4). Catalysed by monoamine oxidase: FRZ54_14725.
Glutaminyl-tRNA <=> L-Glutamyl-tRNA(Gln). Glutaminyl-tRNA + L-Glutamate + Orthophosphate + ADP <=> L-Glutamyl-tRNA(Gln) + L-Glutamine + ATP + H2O (R03905, EC 6.3.5.7). Catalysed by aspartyl-tRNA(Asn)/glutamyl-tRNA(Gln) amidotransferase subunit A: gatA (FRZ54_00355); aspartyl-tRNA(Asn)/glutamyl-tRNA(Gln) amidotransferase subunit B: gatB (FRZ54_19015); aspartyl-tRNA(Asn)/glutamyl-tRNA(Gln) amidotransferase subunit C: gatC (FRZ54_20410).
3'-CMP <=> Cytidine. 3'-CMP + H2O <=> Cytidine + Orthophosphate (R02370, EC 3.1.3.6). Catalysed by 5'/3'-nucleotidase: surE.
Globoside <=> alpha-D-Galactosyl-(1->4)-beta-D-galactosyl-(1->4)-beta-D-glucosyl-(1<->1)-ceramide. alpha-D-Galactosyl-(1->4)-beta-D-galactosyl-(1->4)-beta-D-glucosyl-(1<->1)-ceramide + N-Acetyl-D-galactosamine <=> Globoside + H2O (R04184, EC 3.2.1.52). Catalysed by hexosaminidase: FRZ54_10090, FRZ54_16460, FRZ54_18135, FRZ54_19610.
alpha-D-Galactosyl-(1->4)-beta-D-galactosyl-(1->4)-beta-D-glucosyl-(1<->1)-ceramide <=> Lactosylceramide. alpha-D-Galactosyl-(1->4)-beta-D-galactosyl-(1->4)-beta-D-glucosyl-(1<->1)-ceramide + H2O <=> D-Galactose + Lactosylceramide (R03618, EC 3.2.1.22). Catalysed by alpha-galactosidase: FRZ54_05520, FRZ54_10695, FRZ54_11635, FRZ54_16265.
O-1-Alk-1-enyl-2-acyl-sn-glycero-3-phosphoethanolamine <=> 1-Alkenyl-2-acylglycerol. O-1-Alk-1-enyl-2-acyl-sn-glycero-3-phosphoethanolamine + H2O <=> 1-Alkenyl-2-acylglycerol + Ethanolamine phosphate (R07381, EC 3.1.4.3). Catalysed by phospholipase C: FRZ54_02755.
N-Acetyl-D-galactosaminyl-(N-acetylneuraminyl)-D-galactosyl-D-glucosylceramide <=> GM3. N-Acetyl-D-galactosaminyl-(N-acetylneuraminyl)-D-galactosyl-D-glucosylceramide + H2O <=> GM3 + N-Acetyl-D-galactosamine (R04586, EC 3.2.1.52). Catalysed by hexosaminidase: FRZ54_10090, FRZ54_16460, FRZ54_18135, FRZ54_19610.
GM3 <=> Lactosylceramide. Lactosylceramide + N-Acetylneuraminate <=> GM3 + H2O (R03491, EC 3.2.1.18). Catalysed by sialidase-1: FRZ54_05530.
5-Hydroxykynurenamine <=> 4,6-Dihydroxyquinoline. 5-Hydroxykynurenamine + H2O + Oxygen <=> 4,6-Dihydroxyquinoline + Ammonia + Hydrogen peroxide + H2O (R04908, EC 1.4.3.4). Catalysed by monoamine oxidase: FRZ54_14725.
Se-Methyl-L-selenocysteine <=> Methaneselenol. Se-Methyl-L-selenocysteine + H2O <=> Pyruvate + Ammonia + Methaneselenol (R09366, EC 4.4.1.1). Catalysed by cystathionine gamma-lyase: FRZ54_16430.
L-Selenocysteine <=> L-Selenocystathionine. O-Phosphorylhomoserine + L-Selenocysteine <=> L-Selenocystathionine + Orthophosphate (R04944, EC 2.5.1.48). Catalysed by cystathionine gamma-synthase: FRZ54_17475.
L-Selenocystathionine <=> Selenohomocysteine. L-Selenocystathionine + H2O <=> Selenohomocysteine + Ammonia + Pyruvate (R04941, EC 4.4.1.13). Catalysed by cysteine-S-conjugate beta-lyase: FRZ54_07045.
Selenohomocysteine <=> L-Selenomethionine. Selenohomocysteine + 5-Methyltetrahydropteroyltri-L-glutamate <=> L-Selenomethionine + Tetrahydropteroyltri-L-glutamate (R09365, EC 2.1.1.13). Catalysed by 5-methyltetrahydrofolate--homocysteine methyltransferase: metH.
L-Selenomethionine <=> Methaneselenol. L-Selenomethionine + H2O <=> Methaneselenol + Ammonia + 2-Oxobutanoate (R04770, EC 4.4.1.1). Catalysed by cystathionine gamma-lyase: FRZ54_16430.
L-Selenomethionine <=> Selenomethionyl-tRNA(Met). ATP + L-Selenomethionine + tRNA(Met) <=> AMP + Diphosphate + Selenomethionyl-tRNA(Met) (R04773, EC 6.1.1.10). Catalysed by methionyl-tRNA synthetase: metG (FRZ54_02975).
L-Selenocysteine <=> L-Selenocystathionine. O-Succinyl-L-homoserine + L-Selenocysteine <=> L-Selenocystathionine + Succinate (R04946, EC 2.5.1.48). Catalysed by cystathionine gamma-synthase: FRZ54_17475.
D-Urobilinogen <=> Bilirubin beta-diglucuronide. Bilirubin beta-diglucuronide + 2 H2O + 3 Reduced acceptor <=> D-Urobilinogen + 2 D-Glucuronate + 3 Acceptor (R04979, EC 3.2.1.31). Catalysed by beta-glucuronidase: FRZ54_04270.
GA2 <=> Lactosylceramide. GA2 + H2O <=> Lactosylceramide + N-Acetyl-D-galactosamine (R03492, EC 3.2.1.52). Catalysed by hexosaminidase: FRZ54_10090, FRZ54_16460, FRZ54_18135, FRZ54_19610.
Guanosine 3'-phosphate <=> Guanosine. Guanosine 3'-phosphate + H2O <=> Guanosine + Orthophosphate (R02148, EC 3.1.3.6). Catalysed by 5'/3'-nucleotidase: surE.
trans-3-Chloroallyl aldehyde <=> trans-3-Chloro-2-propene-1-ol. trans-3-Chloro-2-propene-1-ol + NAD+ <=> trans-3-Chloroallyl aldehyde + NADH + H+ (R05233, EC 1.1.1.1). Catalysed by alcohol dehydrogenase, propanol-preferring: FRZ54_05825.
cis-3-Chloroallyl aldehyde <=> cis-3-Chloro-2-propene-1-ol. cis-3-Chloro-2-propene-1-ol + NAD+ <=> cis-3-Chloroallyl aldehyde + NADH + H+ (R05234, EC 1.1.1.1). Catalysed by alcohol dehydrogenase, propanol-preferring: FRZ54_05825.
Chloroacetic acid <=> Glycolate. Chloroacetic acid + H2O <=> Glycolate + Hydrochloric acid (R05287, EC 3.8.1.2). Catalysed by 2-haloacid dehalogenase: FRZ54_01565, FRZ54_01645.
cis-2-Chloro-4-carboxymethylenebut-2-en-1,4-olide <=> 2-Chloromaleylacetate. cis-2-Chloro-4-carboxymethylenebut-2-en-1,4-olide + H2O <=> 2-Chloromaleylacetate (R05511, EC 3.1.1.45). Catalysed by carboxymethylenebutenolidase: FRZ54_04005, FRZ54_05690.
4-Chlorocatechol <=> 5-Chloro-2-hydroxymuconic semialdehyde. 4-Chlorocatechol + Oxygen <=> 5-Chloro-2-hydroxymuconic semialdehyde (R05406, EC 1.13.11.2). Catalysed by catechol 2,3-dioxygenase: FRZ54_21505.
L-Allothreonine <=> Glycine. L-Allothreonine <=> Glycine + Acetaldehyde (R06171, EC 4.1.2.48). Catalysed by threonine aldolase: FRZ54_15585, FRZ54_19305.
(6Z,9Z,12Z)-Octadecatrienoic acid <=> Linoleate. Linoleate + 2 Reduced ferredoxin + Oxygen + 2 H+ <=> (6Z,9Z,12Z)-Octadecatrienoic acid + 2 Oxidized ferredoxin + 2 H2O (R07063, EC 1.14.19.46). Catalysed by sn-1 linoleoyl-lipid 6-desaturase: FRZ54_12455.
4-Fluoromuconolactone <=> 2-Maleylacetate. 4-Fluoromuconolactone + H2O <=> 2-Maleylacetate + Hydrofluoric acid (R08121, EC 3.1.1.45). Catalysed by carboxymethylenebutenolidase: FRZ54_04005, FRZ54_05690.
1-Keto-D-chiro-inositol <=> 2,4,6/3,5-Pentahydroxycyclohexanone (R09952, EC 5.3.99.11). Catalysed by 2-keto-myo-inositol isomerase: FRZ54_03270.
Linamarin <=> Acetone cyanohydrin. Linamarin + H2O <=> Acetone cyanohydrin + beta-D-Glucose (R10040, EC 3.2.1.21). Catalysed by beta-glucosidase: FRZ54_04345, FRZ54_04560, bglX, FRZ54_12865, FRZ54_17945, FRZ54_19875, FRZ54_21000; beta-glucosidase: FRZ54_16995.
(2-Amino-1-hydroxyethyl)phosphonate <=> Glycine. (2-Amino-1-hydroxyethyl)phosphonate + Oxygen <=> Glycine + Orthophosphate (R10722, EC 1.13.11.78). Catalysed by 2-amino-1-hydroxyethylphosphonate dioxygenase (glycine-forming): FRZ54_02780.
L-Allothreonine <=> L-2-Amino-3-oxobutanoic acid. L-Allothreonine + NADP+ <=> L-2-Amino-3-oxobutanoic acid + NADPH + H+ (R10851, EC 1.1.1.381). Catalysed by 3-hydroxy acid dehydrogenase / malonic semialdehyde reductase: FRZ54_21485.
(S)-2-Aminobutanoate <=> 2-Oxobutanoate. (S)-2-Aminobutanoate + 2-Oxoglutarate <=> 2-Oxobutanoate + L-Glutamate (R10991, EC 2.6.1.42). Catalysed by branched-chain amino acid aminotransferase: FRZ54_00155, FRZ54_21205.
Isomaltose <=> D-Glucose. Isomaltose + H2O <=> alpha-D-Glucose + D-Glucose (R01718, EC 3.2.1.10). Catalysed by oligo-1,6-glucosidase: FRZ54_12480.
H. pylori KDO2-lipid IVA <=> Stearoyl-KDO2-lipid IVA. Octadecanoyl-[acyl-carrier protein] + H. pylori KDO2-lipid IVA <=> Stearoyl-KDO2-lipid IVA + Acyl-carrier protein (R12193, EC 2.3.1.-). Catalysed by Kdo2-lipid IVA lauroyltransferase/acyltransferase: FRZ54_18805.
Acyl-[acyl-carrier protein] <=> Acyl phosphate. Acyl-[acyl-carrier protein] + Orthophosphate <=> Acyl phosphate + Acyl-carrier protein (R12240, EC 2.3.1.274). Catalysed by phosphate acyltransferase: plsX (FRZ54_01720).
Daidzin <=> Daidzein. Daidzin + H2O <=> Daidzein + beta-D-Glucose (R13051, EC 3.2.1.21). Catalysed by beta-glucosidase: FRZ54_04345, FRZ54_04560, bglX, FRZ54_12865, FRZ54_17945, FRZ54_19875, FRZ54_21000; beta-glucosidase: FRZ54_16995.
beta-L-Fucopyranose <=> L-Fucono-1,5-lactone. beta-L-Fucopyranose + NADP+ <=> L-Fucono-1,5-lactone + NADPH + H+ (R13105, EC 1.1.1.435). Catalysed by L-fucose dehydrogenase: FRZ54_12050.
Acyl-[acyl-carrier protein] + Malonyl-[acyl-carrier protein] <=> 3-Oxoacyl-[acyl-carrier protein] + CO2 + Acyl-carrier protein (R02768, EC 2.3.1.179, 2.3.1.41). Catalysed by 3-oxoacyl-[acyl-carrier-protein] synthase I: FRZ54_06330, FRZ54_06420; 3-oxoacyl-[acyl-carrier-protein] synthase II: fabF, FRZ54_06345.

Other genes on the map:
FRZ54_06820: cytochrome oxidase subunit I [K00404; EC 7.1.1.9]
FRZ54_05885: c-type cytochrome [K00406]
FRZ54_01495: acyl-CoA desaturase [K00507; EC 1.14.19.1]
atpB (FRZ54_23935): F-type H+-transporting ATPase subunit a [K02108]
atpE (FRZ54_23930): F-type H+-transporting ATPase subunit c [K02110]
FRZ54_23915: F0F1 ATP synthase subunit alpha [K02111; EC 7.1.2.2, 7.2.2.1]
FRZ54_10860: F0F1 ATP synthase subunit beta [K02112; EC 7.1.2.2, 7.2.2.1]
atpH (FRZ54_23920): F-type H+-transporting ATPase subunit delta [K02113]
atpC (FRZ54_10855): F-type H+-transporting ATPase subunit epsilon [K02114]
atpG (FRZ54_23910): F-type H+-transporting ATPase subunit gamma [K02115]
FRZ54_24160: cytochrome c oxidase subunit I [K02274; EC 7.1.1.9]
FRZ54_24165: cytochrome c oxidase subunit II [K02275; EC 7.1.1.9]
FRZ54_24140: cytochrome oxidase subunit III [K02276; EC 7.1.1.9]
FRZ54_24145: heme-copper oxidase subunit III [K02276; EC 7.1.1.9]
FRZ54_24135: caa(3)-type oxidase [K02277; EC 7.1.1.9]
nagB (FRZ54_10410): glucosamine-6-phosphate deaminase [K02564; EC 3.5.99.6]
FRZ54_19960: glucosamine-6-phosphate deaminase [K02564; EC 3.5.99.6]
FRZ54_12125: O-antigen ligase family protein [K02847; EC 2.4.99.26]
FRZ54_11030: PASTA domain-containing protein [K03587; EC 3.4.16.4]
mtgA (FRZ54_22375): monofunctional biosynthetic peptidoglycan transglycosylase [K03814; EC 2.4.99.28]
FRZ54_06990: NAD(P)/FAD-dependent oxidoreductase [K03885; EC 1.6.5.9]
FRZ54_20620: NAD(P)/FAD-dependent oxidoreductase [K03885; EC 1.6.5.9]
FRZ54_18905: penicillin-binding protein [K05366; EC 2.4.99.28, 3.4.16.4]
FRZ54_23955: penicillin-binding protein [K05366; EC 2.4.99.28, 3.4.16.4]
mrdA (FRZ54_22735): penicillin-binding protein 2 [K05515; EC 3.4.16.4]
FRZ54_03925: peptidase S13 [K07259; EC 3.4.16.4, 3.4.21.-]
dacB (FRZ54_11205): D-alanyl-D-alanine carboxypeptidase/D-alanyl-D-alanine-endopeptidase [K07259; EC 3.4.16.4, 3.4.21.-]
FRZ54_22500: c-type cytochrome [K08738]
ccoN (FRZ54_05895): cytochrome-c oxidase, cbb3-type subunit I [K15862; EC 7.1.1.9]
FRZ54_09715: DoxX family membrane protein [K16937; EC 1.8.5.2]
FRZ54_04385: serine hydrolase [K21469; EC 3.4.16.4]
FRZ54_06595: serine hydrolase [K21469; EC 3.4.16.4]

Name of this pathway: Metabolic pathways - Mucilaginibacter ginsenosidivorans
KEGG pathway mgin01100

Modules complete in this genome:
Valine/isoleucine biosynthesis, pyruvate => valine / 2-oxobutanoate => isoleucine (M00019)
Cysteine biosynthesis, serine => cysteine (M00021)
Tryptophan biosynthesis, chorismate => tryptophan (M00023)
Histidine biosynthesis, PRPP => histidine (M00026)
Ornithine biosynthesis, glutamate => ornithine (M00028)
Methionine degradation (M00035)
De novo purine biosynthesis, PRPP + glutamine => IMP (M00048)
Adenine ribonucleotide biosynthesis, IMP => ADP,ATP (M00049)
Guanine ribonucleotide biosynthesis, IMP => GDP,GTP (M00050)
Pyrimidine ribonucleotide biosynthesis, UMP => UDP/UTP,CDP/CTP (M00052)
Deoxyribonucleotide biosynthesis, ADP/GDP/CDP/UDP => dATP/dGTP/dCTP/dUTP (M00053)
beta-Oxidation, acyl-CoA synthesis (M00086)
CMP-KDO biosynthesis, ribulose-5P => CMP-KDO (M00063)
Cysteine biosynthesis, homocysteine + serine => cysteine (M00338)
Histidine degradation, histidine => N-formiminoglutamate => glutamate (M00045)
NADH:quinone oxidoreductase, prokaryotes (M00144)
Citrate cycle, first carbon oxidation, oxaloacetate => 2-oxoglutarate (M00010)
Citrate cycle, second carbon oxidation, 2-oxoglutarate => oxaloacetate (M00011)
Glycolysis, core module involving three-carbon compounds (M00002)
Gluconeogenesis, oxaloacetate => fructose-6P (M00003)
Pentose phosphate pathway (Pentose phosphate cycle) (M00004)
PRPP biosynthesis, ribose-5P => PRPP (M00005)
Pentose phosphate pathway, oxidative phase, glucose-6P => ribulose-5P (M00006)
Glycolysis (Embden-Meyerhof pathway), glucose => pyruvate (M00001)
NAD biosynthesis, aspartate => quinolinate => NAD (M00115)
Pentose phosphate pathway, non-oxidative phase, fructose-6P => ribose-5P (M00007)
Citrate cycle (TCA cycle, Krebs cycle) (M00009)
Proline biosynthesis, glutamate => proline (M00015)
Methionine biosynthesis, aspartate => homoserine => methionine (M00017)
Threonine biosynthesis, aspartate => homoserine => threonine (M00018)
Coenzyme A biosynthesis, pantothenate => CoA (M00120)
Heme biosynthesis, plants and bacteria, glutamate => heme (M00121)
Biotin biosynthesis, pimeloyl-ACP/CoA => biotin (M00123)
Assimilatory sulfate reduction, sulfate => H2S (M00176)
Isoleucine biosynthesis, pyruvate => 2-oxobutanoate (M00535)
Cytochrome c oxidase, prokaryotes (M00155)
Glycine cleavage system (M00621)
Isoleucine biosynthesis, threonine => 2-oxobutanoate => isoleucine (M00570)
F-type ATPase, prokaryotes and chloroplasts (M00157)
Phosphate acetyltransferase-acetate kinase pathway, acetyl-CoA => acetate (M00579)
Leucine biosynthesis, 2-oxoisovalerate => 2-oxoisocaproate (M00432)
Fatty acid biosynthesis, initiation (M00082)
Fatty acid biosynthesis, elongation (M00083)
CAM (Crassulacean acid metabolism), dark (M00168)
Pyruvate oxidation, pyruvate => acetyl-CoA (M00307)
dTDP-L-Rha biosynthesis, Glc-1P => dTDP-L-Rha (M00793)
Glycogen biosynthesis, glucose-1P => glycogen/starch (M00854)
Lipoic acid biosynthesis, plants and bacteria, octanoyl-ACP => dihydrolipoyl-E2/H (M00881)
Proline degradation, proline => glutamate (M00970)
Menaquinone biosynthesis, futalosine pathway (M00930)
GDP-L-Fuc biosynthesis, GDP-Man => GDP-L-Fuc (M01016)
UDP-GalNAcA biosynthesis, UDP-GlcNAc => UDP-GalNAcA (M01036)
GDP-Man biosynthesis, Fru-6P => GDP-Man (M01000)

Related pathways:
Glycolysis / Gluconeogenesis; Citrate cycle (TCA cycle); Pentose phosphate pathway; Pentose and glucuronate interconversions; Fructose and mannose metabolism; Galactose metabolism; Ascorbate and aldarate metabolism; Fatty acid biosynthesis; Fatty acid degradation; Mycolic acid biosynthesis; Steroid biosynthesis; Ubiquinone and other terpenoid-quinone biosynthesis; Oxidative phosphorylation; Arginine biosynthesis; Purine metabolism; Pyrimidine metabolism; Alanine, aspartate and glutamate metabolism; Glycine, serine and threonine metabolism; Monobactam biosynthesis; Cysteine and methionine metabolism; Valine, leucine and isoleucine degradation; Valine, leucine and isoleucine biosynthesis; Lysine biosynthesis; Lysine degradation; Penicillin and cephalosporin biosynthesis; Arginine and proline metabolism; Carbapenem biosynthesis; Histidine metabolism; Tyrosine metabolism; Phenylalanine metabolism; Chlorocyclohexane and chlorobenzene degradation; Benzoate degradation; Fluorobenzoate degradation; Tryptophan metabolism; Phenylalanine, tyrosine and tryptophan biosynthesis; Novobiocin biosynthesis; Staurosporine biosynthesis; beta-Alanine metabolism; Taurine and hypotaurine metabolism; Phosphonate and phosphinate metabolism; Selenocompound metabolism; Cyanoamino acid metabolism; D-Amino acid metabolism; Glutathione metabolism; Starch and sucrose metabolism; Other glycan degradation; Amino sugar and nucleotide sugar metabolism; Streptomycin biosynthesis; Polyketide sugar unit biosynthesis; Acarbose and validamycin biosynthesis; Lipopolysaccharide biosynthesis; O-Antigen nucleotide sugar biosynthesis; O-Antigen repeat unit biosynthesis; Exopolysaccharide biosynthesis; Peptidoglycan biosynthesis; Teichoic acid biosynthesis; Glycerolipid metabolism; Inositol phosphate metabolism; Glycerophospholipid metabolism; Sphingolipid metabolism; Pyruvate metabolism; Xylene degradation; Toluene degradation; Chloroalkane and chloroalkene degradation; Naphthalene degradation; Aminobenzoate degradation; Glyoxylate and dicarboxylate metabolism; Propanoate metabolism; Styrene degradation; Butanoate metabolism; C5-Branched dibasic acid metabolism; One carbon pool by folate; Methane metabolism; Carbon fixation by Calvin cycle; Other carbon fixation pathways; Thiamine metabolism; Riboflavin metabolism; Vitamin B6 metabolism; Nicotinate and nicotinamide metabolism; Pantothenate and CoA biosynthesis; Biotin metabolism; Lipoic acid metabolism; Folate biosynthesis; Porphyrin metabolism; Terpenoid backbone biosynthesis; Nitrogen metabolism; Sulfur metabolism; Degradation of flavonoids; Biosynthesis of various plant secondary metabolites; Biosynthesis of unsaturated fatty acids
